One subsystem of AGORA2 Bacillus thuringiensis serovar huazhongensis BGSC 4BD1, a genome-scale metabolic model of Bacillus thuringiensis serovar huazhongensis BGSC 4BD1, version 2.01: 11 reactions and 8 genes.

- ATP + Cobinamide + H+ <-> Adenosyl cobinamide + triphosphate(5-) in the cytosol. Cobinamide adenyltransferase (EC 2.5.1.17), no gene assigned.
- Adenosyl cobinamide + ATP -> Adenosyl cobinamide phosphate + ADP + H+ in the cytosol. Adenosyl cobinamide kinase (EC 2.7.1.156), no gene assigned.
- Adenosyl cobinamide phosphate + GTP + H+ -> Adenosine-GDP-cobinamide + Diphosphate in the cytosol. Adenosyl cobinamide phosphate guanyltransferase (EC 2.7.1.156), no gene assigned.
- Adenosine-GDP-cobinamide + N1-(alpha-D-ribosyl)-5,6-dimethylbenzimidazole -> Adenosylcobalamin + GMP + H+ in the cytosol. Adenosylcobalamin 5-phosphate synthase (EC 3.1.3.73), no gene assigned.
- 2 S-Adenosyl-L-methionine + Coproporphyrinogen III -> 2 CO2 + 2 5-Deoxyadenosine + 2 L-methionine + Protoporphyrinogen IX in the cytosol. Oxygen Independent coproporphyrinogen-III oxidase (EC 1.3.99.22), encoded by BTHUR0011_RS04080.
- ATP + Cob(I)yrinate a,c diamide + H+ -> Adenosyl cobyrinate diamide + triphosphate(5-) in the cytosol. cob(I)yrinic acid a,c-diamide adenosyltransferase (EC 2.5.1.17), encoded by 527030.3.2871_31.peg.
- N1-(5-Phospho-alpha-D-ribosyl)-5,6-dimethylbenzimidazole + H2O -> phosphate + N1-(alpha-D-ribosyl)-5,6-dimethylbenzimidazole in the cytosol. alpha-ribazole 5-phosphate phosphatase (EC 3.1.3.-), no gene assigned.
- S-Adenosyl-L-methionine + Uroporphyrinogen III <-> S-Adenosyl-L-homocysteine + H+ + Precorrin 1 in the cytosol. S adenosyl L methionine uroporphyrinogen III C methyltransferase, encoded by BTHUR0011_RS09795 or BTHUR0011_RS06655.
- S-Adenosyl-L-methionine + Precorrin 1 <-> S-Adenosyl-L-homocysteine + dihydrosirohydrochlorin in the cytosol. S adenosyl L methionine precorrin 1 C methyltransferase, encoded by BTHUR0011_RS06655 or BTHUR0011_RS09795.
- dihydrosirohydrochlorin + NAD+ -> H+ + NADH + sirohydrochlorin in the cytosol. sirohydrochlorin dehydrogenase (NAD) (EC 1.3.1.76, 2.1.1.107), encoded by 527030.3.2820_2.peg or 527030.3.2822_1.peg or 527030.3.3464_1.peg or 527030.3.3466_2.peg.
- Fe2+ + sirohydrochlorin -> 3 H+ + Siroheme in the cytosol. sirohydrochlorin ferrochelatase (EC 2.1.1.107, 1.3.1.76, 4.99.1.4), no gene assigned.

Genes: BTHUR0011_RS04080, 527030.3.2871_31.peg, BTHUR0011_RS06655, BTHUR0011_RS09795, 527030.3.2820_2.peg, 527030.3.2822_1.peg, 527030.3.3464_1.peg, 527030.3.3466_2.peg

Subsystem: Vitamin B12 metabolism